ROS detoxification in Escherichia coli 96 0427
Subsystem of AGORA2 Escherichia coli 96 0427, a genome-scale metabolic model of Escherichia coli 96 0427, version 2.01. It holds 3 reactions and 12 genes.

1. Superoxide Dismutase, EC 1.15.1.1
   2 H+ + 2 superoxide => Hydrogen peroxide + O2  (cytosol)
   Genes: BB96_RS02450 or (WP_000007283.1 or BB96_RS13995) or (BB96_RS18965 or BB96_RS14035) or WP_001297064.1 or WP_001296937.1

2. hydrogen peroxide reductase (thioredoxin), EC 1.11.1.7
   Hydrogen peroxide + Reduced thioredoxin => 2 H2O + Oxidized thioredoxin  (cytosol)
   Genes: BB96_RS03060

3. Hydrogen-Peroxide:Hydrogen-Peroxide Oxidoreductase Ec:1.11.1.6
   2 Hydrogen peroxide => 2 H2O + O2  (cytosol)
   Genes: (BB96_RS02255 or WP_000488340.1 or BB96_RS13630 or BB96_RS19125) or (BB96_RS02255 or WP_000488340.1 or BB96_RS13630 or BB96_RS19125)

Genes: BB96_RS02450, WP_000007283.1, BB96_RS13995, BB96_RS18965, BB96_RS14035, WP_001297064.1, WP_001296937.1, BB96_RS03060, BB96_RS02255, WP_000488340.1, BB96_RS13630, BB96_RS19125